Amino sugar and nucleotide sugar metabolism in Streptococcus sp. FDAARGOS_520
Subsystem of 2420308.3 (emmamglass/Bacterial_Pathogens_GENRE_Database), a genome-scale metabolic model of Streptococcus sp. FDAARGOS_520. It holds 18 reactions and 20 genes.
The model file names no subsystems; reactions are grouped by the subsystem or pathway that their identifiers have in BiGG, VMH, KEGG or MetaCyc, so a group may be only a fragment of its pathway.
Gene identifiers with a prefix, such as abra:BN85314460, appear to be sequence matches in KEGG and can belong to other species.

1. chitobiose N-acetylglucosaminohydrolase, EC 3.2.1.52
   Chitobiose + H2O ⇌ 2 N-Acetyl-beta-D-glucosamine  (cytosol)
   Genes: abra:BN85314460 or sgo:SGO_0405 or fbe:FF125_09250 or rmr:Rmar_0925 or sag:SAG0705

2. UDP-N-acetylmuramate:NADP+ oxidoreductase, EC 1.1.1.158, 1.3.1.98
   UDP-MurNAc + NADP ⇌ NADPH + H+ + UDP-N-acetylglucosamine enolpyruvate  (cytosol)
   Genes: sag:SAG1112

3. UDP-N-acetylmuramate:NADP+ oxidoreductase, EC 1.1.1.158, 1.3.1.98
   UDP-MurNAc + NAD ⇌ NADH + H+ + UDP-N-acetylglucosamine enolpyruvate  (cytosol)
   Genes: sag:SAG1112

4. Chitin Amidohydrolase, EC 3.5.1.41
   Chitin + H2O ⇌ Acetate + Chitosan + H+  (cytosol)
   Genes: bcr:BCAH187_A1959

5. N-Acetyl-D-glucosamine-6-phosphate amidohydrolase, EC 3.5.1.25
   H2O + N-Acetyl-D-glucosamine 6-phosphate ⇌ Acetate + D-Glucosamine phosphate  (cytosol)
   Genes: sag:SAG0266

6. Phosphoglucosamine Mutase, EC 5.4.2.10
   D-Glucosamine phosphate ⇌ D-Glucosamine1-phosphate  (cytosol)
   Genes: sag:SAG0887

7. Glucosamine-1-Phosphate N-Acetyltransferase, EC 2.3.1.157
   Acetyl-CoA + D-Glucosamine1-phosphate → CoA + H+ + N-Acetyl-D-glucosamine1-phosphate  (cytosol)
   Genes: sag:SAG1538

8. Udp-N-Acetylglucosamine Diphosphorylase, EC 2.7.7.23
   N-Acetyl-D-glucosamine1-phosphate + UTP ⇌ PPi + UDP-N-acetylglucosamine  (cytosol)
   Genes: sag:SAG1538

9. Phosphoenolpyruvate:Udp-N-Acetyl-D-Glucosamine 1-Carboxyvinyl-Transferase, EC 2.5.1.7
   UDP-N-acetylglucosamine + Phosphoenolpyruvate → UDP-N-acetylglucosamine enolpyruvate + Phosphate  (cytosol)
   Genes: sox:TM7x_02965 or sag:SAG0866 or sag:SAG0843

10. UDP-N-acetyl-D-glucosamine 2-epimerase, EC 5.1.3.14
   UDP-N-acetylglucosamine ⇌ UDP-N-acetyl-D-mannosamine  (cytosol)
   Genes: lgz:NCTC10812_01042

11. D-Glucosamine-6-Phosphate Aminohydrolase (Ketol Isomerizing), EC 3.5.99.6
   H2O + D-Glucosamine phosphate ⇌ NH3 + 6-O-phosphonato-beta-D-fructofuranose  (cytosol)
   Genes: sag:SAG0799

12. Glucosamine-Phosphate N-Acetyltransferase, EC 2.3.1.4
   Acetyl-CoA + D-Glucosamine phosphate → CoA + H+ + N-Acetyl-D-glucosamine 6-phosphate  (cytosol)
   Genes: nmr:Nmar_0540

13. N-Acetyl-D-glucosamine 6-phosphate 2-epimerase, EC 5.1.3.9
   N-Acetyl-D-glucosamine 6-phosphate ⇌ N-Acetylmannosamine 6-phosphate  (cytosol)
   Genes: sag:SAG0033

14. Phosphoenolpyruvate:N-Acetyl-D-Mannosamine-6-Phosphate C-(1-Carboxyvinyl)Transferase (Phosphate-Hydrolysing, 2-Carboxy-2-Oxoethyl-Forming), EC 2.5.1.56, 2.5.1.57
   N-Acetylmannosamine 6-phosphate + H2O + Phosphoenolpyruvate → N-Acetylneuraminate 9-phosphate + Phosphate  (cytosol)
   Genes: sag:SAG1161

15. Ctp:N-Glycoloylneuraminate Cytidylyltransferase, EC 2.7.7.43
   NeuNGc + CTP → CMP-NeuNGc + PPi + H+  (cytosol)
   Genes: san:neuA

16. phosphoenolpyruvate:N-acetyl-D-mannosamine C-(1-carboxyvinyl)transferase (phosphate-hydrolysing, 2-carboxy-2-oxoethyl-forming), EC 2.5.1.56
   N-Acetyl-D-mannosamine + H2O + Phosphoenolpyruvate → 5-acetamido-3,5-dideoxy-D-glycero-beta-D-galacto-non-2-ulopyranosonate + Phosphate  (cytosol)
   Genes: sag:SAG1161

17. CTP:N-acetylneuraminate cytidylyltransferase, EC 2.7.7.43
   5-acetamido-3,5-dideoxy-D-glycero-beta-D-galacto-non-2-ulopyranosonate + CTP → CMP-N-acetylneuraminate + PPi + H+  (cytosol)
   Genes: san:neuA

18. N-Acetylneuraminate pyruvate-lyase (N-acetyl-D-mannosamine-forming), EC 4.1.3.3
   5-acetamido-3,5-dideoxy-D-glycero-beta-D-galacto-non-2-ulopyranosonate ⇌ Pyruvate + N-Acetyl-D-mannosamine  (cytosol)
   Genes: sag:SAG0039

Genes: sox:TM7x_02965, sag:SAG0866, sag:SAG0843, abra:BN85314460, sgo:SGO_0405, fbe:FF125_09250, rmr:Rmar_0925, sag:SAG0705, sag:SAG0887, sag:SAG1161, sag:SAG1538, sag:SAG1112, lgz:NCTC10812_01042, bcr:BCAH187_A1959, sag:SAG0033, san:neuA, sag:SAG0039, sag:SAG0799, sag:SAG0266, nmr:Nmar_0540